One subsystem of gapfilled_cpd00034_c0 (C-CoMP-STC/GEM-mit1002), a genome-scale metabolic model of an organism or community that the file does not name: 74 reactions and 88 genes.
The model file names no subsystems; reactions are grouped by the subsystem or pathway that their identifiers have in BiGG, VMH, KEGG or MetaCyc, so a group may be only a fragment of its pathway.

- H+ [extracellular] + Fumarate [extracellular] ⇌ H+ [cytosol] + Fumarate [cytosol]. Transport of dicarboxylates, extracellular (EC 2.A.56.-.-), encoded by 2342.
- 2 H+ [cytosol] + H2 [cytosol] + Ubiquinone-8 [cytosol] → 2 H+ [extracellular] + Ubiquinol-8 [cytosol]. hydrogenase (ubiquinone-8: 2 protons) (periplasm) (EC 1.18.99.1), encoded by 3728 or 3503.
- Succinate [extracellular] + H+ [extracellular] ⇌ Succinate [cytosol] + H+ [cytosol]. Transport of succinate, extracellular (EC 2.A.56.-.-), encoded by 2342.
- H2O [cytosol] + ATP [cytosol] + Pb [cytosol] → ADP [cytosol] + Phosphate [cytosol] + H+ [cytosol] + Pb [extracellular]. Lead (Pb+2) ABC transporter, encoded by 275 or 318.
- PPi [cytosol] + H+ [cytosol] → PPi [extracellular] + H+ [extracellular]. phosphate ABC transporter permease protein, encoded by 856.
- L-Proline [extracellular] + Na+ [extracellular] ⇌ L-Proline [cytosol] + Na+ [cytosol]. Na+/Proline-L symporter, encoded by 1236 or 1805.
- H2O [cytosol] + ATP [cytosol] + Cd2+ [cytosol] → ADP [cytosol] + Phosphate [cytosol] + H+ [cytosol] + Cd2+ [extracellular]. Cadmium-translocating P-type ATPase (EC 3.6.3.3, 3.6.3.46, 3.A.3.-.-), encoded by 275 or 318.
- H+ [extracellular] + K+ [extracellular] + Cd2+ [cytosol] ⇌ H+ [cytosol] + K+ [cytosol] + Cd2+ [extracellular]. cadminum transport out via antiport, encoded by 1975 or 290 or 3714 or 1974.
- H2O [cytosol] + ATP [cytosol] + Cbl [extracellular] → ADP [cytosol] + Phosphate [cytosol] + H+ [cytosol] + Cbl [cytosol]. Cob(1)alamin transport via ABC system (periplasm) (EC 3.6.3.33), encoded by 3039 or 1341.
- H+ [extracellular] + Inosine [extracellular] ⇌ H+ [cytosol] + Inosine [cytosol]. INSt2r, encoded by 1195.
- L-Glutamate [extracellular] + Na+ [extracellular] ⇌ L-Glutamate [cytosol] + Na+ [cytosol]. Na+/glutamate symport, encoded by 1479.
- L-Glutamate [extracellular] + H+ [extracellular] ⇌ L-Glutamate [cytosol] + H+ [cytosol]. GLUt2, encoded by 1479 or 1634.
- H+ [extracellular] + Cytidine [extracellular] ⇌ H+ [cytosol] + Cytidine [cytosol]. Transport of cytidine, extracellular, encoded by 1195.
- Ca2+ [cytosol] + H+ [extracellular] ⇌ Ca2+ [extracellular] + H+ [cytosol]. calcium transport in/out via proton antiporter (EC 2.A.19.-.-), encoded by 1329 or 813.
- NADH [cytosol] + NADP [cytosol] + 2 H+ [extracellular] ⇌ NAD [cytosol] + NADPH [cytosol] + 2 H+ [cytosol]. NAD(P) transhydrogenase (periplasm) (EC 1.6.1.1), encoded by 3260 or 3788 or 3786 or 3787.
- H+ [extracellular] + Thymidine [extracellular] ⇌ H+ [cytosol] + Thymidine [cytosol]. Transport of thymidine, extracellular, encoded by 1195.
- (R)-3-Hydroxybutanoate [extracellular] ⇌ (R)-3-Hydroxybutanoate [cytosol]. transport of (r)-3-hydroxybutanoate [extraorganism-cytosol](passive), encoded by 1398.
- NH3 [extracellular] ⇌ NH3 [cytosol]. Ammonia transport via diffusion, encoded by 400 or 1749.
- H2O [cytosol] + ATP [cytosol] + Ni2+ [extracellular] → ADP [cytosol] + Phosphate [cytosol] + H+ [cytosol] + Ni2+ [cytosol]. nickel transport via ABC system (EC 3.6.3.24, 7.2.2.i), encoded by 2834 or 2836.
- H+ [extracellular] + K+ [extracellular] ⇌ H+ [cytosol] + K+ [cytosol]. potassium irreversible transport via proton symporter (EC 2.A.37.-.-), encoded by 16 or 15.
- H2O [cytosol] + ATP [cytosol] + Phosphate [extracellular] → ADP [cytosol] + 2 Phosphate [cytosol] + H+ [cytosol]. phosphate-transporting ATPase (EC 3.6.3.27, 3.A.1.7.-, 7.3.2.1), encoded by 732 or 852 or 854 or 1729 or 853.
- 0.5 O2 [cytosol] + 2.5 H+ [cytosol] + Ubiquinol-8 [cytosol] → H2O [cytosol] + 2.5 H+ [extracellular] + Ubiquinone-8 [cytosol]. cytochrome oxidase bo3 (ubiquinol-8: 2.5 protons), encoded by 1865 or 3805 or 3808 or (794 and 795) or 3806 or 3807 or ((3727 or 3504) and (3728 or 3503)).
- H+ [extracellular] + Deoxyadenosine [extracellular] ⇌ H+ [cytosol] + Deoxyadenosine [cytosol]. Transport of deoxyadenosine, extracellular, encoded by 1195.
- H+ [extracellular] + Uridine [extracellular] ⇌ H+ [cytosol] + Uridine [cytosol]. Uridine permease, encoded by 1195.
- H+ [extracellular] + Palmitate [extracellular] ⇌ H+ [cytosol] + Palmitate [cytosol]. Hexadecanoate transport via proton symport, encoded by 3769.
- H+ [extracellular] + Deoxycytidine [extracellular] ⇌ H+ [cytosol] + Deoxycytidine [cytosol]. Transport of deoxycytidine, extracellular, encoded by 3387.
- H+ [extracellular] + Carnitine [extracellular] ⇌ H+ [cytosol] + Carnitine [cytosol]. L-carnitine outward transport (H+ antiport), encoded by 73.
- H+ [extracellular] + Xylose [extracellular] ⇌ H+ [cytosol] + Xylose [cytosol]. D-xylose transport in via proton symport, encoded by 3723.
- L-Aspartate [extracellular] + H+ [extracellular] ⇌ L-Aspartate [cytosol] + H+ [cytosol]. Aspartate-H+ symport, encoded by 1479 or 1634.
- L-Alanine [extracellular] + H+ [extracellular] ⇌ L-Alanine [cytosol] + H+ [cytosol]. L-alanine transport in via proton symport, encoded by 1441.
- L-Alanine [extracellular] + Na+ [extracellular] ⇌ L-Alanine [cytosol] + Na+ [cytosol]. Alanine-Sodium symporter, encoded by 1441.
- H+ [extracellular] + XAN [extracellular] ⇌ H+ [cytosol] + XAN [cytosol]. Xanthine ion-coupled transport (EC 2.A.40.-.-), encoded by 1524.
- H+ [extracellular] + Allantoin [extracellular] ⇌ H+ [cytosol] + Allantoin [cytosol]. allantoin transport in via proton symport, encoded by 3348.
- H2O [cytosol] + ATP [cytosol] + Heme [extracellular] → ADP [cytosol] + Phosphate [cytosol] + Heme [cytosol] + H+ [cytosol]. Heme transport via ABC system, encoded by 939 or 937 or 938 or 936.
- H+ [extracellular] + D-Alanine [extracellular] ⇌ H+ [cytosol] + D-Alanine [cytosol]. D-alanine transport via proton symport (EC 2.A.3.1.-), encoded by 1441.
- H+ [extracellular] + Galactose [extracellular] ⇌ H+ [cytosol] + Galactose [cytosol]. D-galactose transport in via proton symport, encoded by 3049.
- H+ [extracellular] + Cytosine [extracellular] ⇌ H+ [cytosol] + Cytosine [cytosol]. cytosine transport in via proton symport, encoded by 3348.
- Glycine [extracellular] + Na+ [extracellular] ⇌ Glycine [cytosol] + Na+ [cytosol]. glycine transport in via sodium symport (periplasm), encoded by 2309.
- H+ [extracellular] + Thiamin [extracellular] ⇌ H+ [cytosol] + Thiamin [cytosol]. Thiamine transporter, encoded by 3348.
- H+ [extracellular] + Acetoacetate [extracellular] ⇌ H+ [cytosol] + Acetoacetate [cytosol]. acetoacetate transport via proton symport, encoded by 2470.
- H+ [extracellular] + Butyrate [extracellular] ⇌ H+ [cytosol] + Butyrate [cytosol]. Butyrate transport via proton symport, reversible, encoded by 2470.
- H+ [extracellular] + L-Lactate [extracellular] ⇌ H+ [cytosol] + L-Lactate [cytosol]. L-lactate reversible transport via proton symport, encoded by 2583.
- Phosphate [cytosol] + H+ [cytosol] → Phosphate [extracellular] + H+ [extracellular]. Inorganic phosphate transporter (EC 2.A.20.-.-), encoded by 856.
- Zn2+ [cytosol] + H+ [extracellular] + K+ [extracellular] ⇌ Zn2+ [extracellular] + H+ [cytosol] + K+ [cytosol]. ZN2t4, encoded by 1975 or 290 or 3714 or 1974.
- H2O [cytosol] + ATP [cytosol] + Sulfate [extracellular] → ADP [cytosol] + Phosphate [cytosol] + Sulfate [cytosol] + H+ [cytosol]. sulfate-transporting ATPase (EC 3.6.3.25), encoded by 1842.
- Sulfate [extracellular] + H+ [extracellular] ⇌ Sulfate [cytosol] + H+ [cytosol]. sulfate transport in via proton symport (EC 2.A.53.-.-), encoded by 678.
- H+ [cytosol] + Na+ [extracellular] ⇌ H+ [extracellular] + Na+ [cytosol]. Proton sodium antiport, encoded by 3048 or 2494 or ((72 or 3718 or 1947) and 522) or 522 or 504 or 1329 or 813 or 379.
- 2 H+ [cytosol] + Nitrate [cytosol] + Menaquinol 8 [cytosol] ⇌ H2O [cytosol] + 2 H+ [extracellular] + Nitrite [cytosol] + Menaquinone 8 [cytosol]. Nitrate reductase (Menaquinol-8) (periplasm), encoded by 681 or 679.
- 3 H+ [extracellular] + Nitrate [cytosol] + Cytochrome-C-red [cytosol] ⇌ H2O [cytosol] + Nitrite [cytosol] + Cytochrome-C-ox [cytosol]. Nitrate reductase cytochrome-c type (2 protons translocated), encoded by 680 or 681 or 679.
- H+ [extracellular] + BET [extracellular] ⇌ H+ [cytosol] + BET [cytosol]. Glycine betaine transport via proton symport, reversible (EC 2.A.1.6.-), encoded by 73.
- H+ [extracellular] + Myristic acid [extracellular] ⇌ H+ [cytosol] + Myristic acid [cytosol]. Tetradecanoate transport via proton symport, encoded by 3769.
- Mn2+ [extracellular] + H+ [extracellular] → Mn2+ [cytosol] + H+ [cytosol]. manganese transport in via proton symport (EC 2.A.55.-.-), encoded by 3070.
- H+ [extracellular] + Guanosine [extracellular] ⇌ H+ [cytosol] + Guanosine [cytosol]. Guanosine ion-coupled transport, encoded by 1195.
- 2 H+ [cytosol] + Nitrate [cytosol] + Ubiquinol-8 [cytosol] → H2O [cytosol] + 2 H+ [extracellular] + Nitrite [cytosol] + Ubiquinone-8 [cytosol]. Nitrate reductase (Ubiquinol-8) (periplasm) (EC 1.7.99.4), encoded by 681.
- H2O [cytosol] + ATP [cytosol] + Hg2+ [cytosol] → ADP [cytosol] + Phosphate [cytosol] + H+ [cytosol] + Hg2+ [extracellular]. Mercury (Hg+2) ABC transporter (periplasm), encoded by 275 or 318.
- D-Glucose [extracellular] + Phosphoenolpyruvate [cytosol] ⇌ Pyruvate [cytosol] + D-glucose-6-phosphate [cytosol]. D-glucose transport via PEP:Pyr PTS, encoded by 803.
- Phosphate [extracellular] + 3 Na+ [extracellular] ⇌ Phosphate [cytosol] + 3 Na+ [cytosol]. phosphate transport in/out via three Na+ symporter (EC 2.A.58.-.-), encoded by 3406 or 3165.
- 0.5 O2 [cytosol] + 2 H+ [cytosol] + Menaquinol 8 [cytosol] → H2O [cytosol] + 2 H+ [extracellular] + Menaquinone 8 [cytosol]. cytochrome oxidase bd (menaquinol-8: 2 protons) (periplasm), encoded by 3728 or 3503 or 795 or 3808 or 3806 or 794 or 3727 or 3504 or 1865 or 3805 or 3807.
- 0.5 O2 [cytosol] + 6 H+ [cytosol] + 2 Cytochrome c2+ [cytosol] → H2O [cytosol] + 4 H+ [extracellular] + 2 Cytochrome c3+ [cytosol]. cytochrome-c oxidase (H+/e- = 2) (EC 1.9.3.1), encoded by (4028 or 3913) and (4027 or 3914) and (3911 or 4028).
- H2O [cytosol] + ATP [cytosol] + Vitamin B12 [extracellular] → ADP [cytosol] + Phosphate [cytosol] + H+ [cytosol] + Vitamin B12 [cytosol]. Vitamin ABC transport, encoded by 3039 or 1341.
- H+ [extracellular] + Choline [extracellular] ⇌ H+ [cytosol] + Choline [cytosol]. choline transport via proton symport (periplasm), encoded by 73 or 3219.
- H+ [extracellular] + Uracil [extracellular] ⇌ H+ [cytosol] + Uracil [cytosol]. Uracil permease (EC 2.A.40.-.-), encoded by 3348.
- H+ [extracellular] + ocdca [extracellular] ⇌ H+ [cytosol] + ocdca [cytosol]. Octadecanoate transport via proton symport, encoded by 3769.
- K+ [extracellular] ⇌ K+ [cytosol]. Potassium uptake (EC 1.A.1.-.-), encoded by 1534 or 3234 or 2407 or 1692 or 3632.
- H+ [extracellular] + Adenine [extracellular] ⇌ H+ [cytosol] + Adenine [cytosol]. adenine transport in via proton symport, encoded by 1195.
- H2O [cytosol] + ATP [cytosol] + Calomide [extracellular] → ADP [cytosol] + Phosphate [cytosol] + H+ [cytosol] + Calomide [cytosol]. Adenosylcobalamin transport via ABC system (periplasm) (EC 3.6.3.33), encoded by 1341 or 3039.
- H2O [cytosol] → H2O [extracellular]. H2Ot5, no gene assigned.
- H2O [cytosol] + ATP [cytosol] + Mg [extracellular] → ADP [cytosol] + Phosphate [cytosol] + H+ [cytosol] + Mg [cytosol]. Mg2+-importing ATPase (EC 3.6.3.2, 7.2.2.m), no gene assigned.
- H2O [cytosol] + ATP [cytosol] + fe3 [extracellular] → ADP [cytosol] + Phosphate [cytosol] + H+ [cytosol] + fe3 [cytosol]. ATP phosphohydrolase (ferric-ion-transporting) (EC 3.6.3.30, 7.2.2.e), no gene assigned.
- O2 [extracellular] ⇌ O2 [cytosol]. O2 transport via diffusion, no gene assigned.
- Methanol [extracellular] ⇌ Methanol [cytosol]. Methanol diffusion, no gene assigned.
- CO2 [extracellular] ⇌ CO2 [cytosol]. CO2 transporter via diffusion, no gene assigned.
- H2O [cytosol] + ATP [cytosol] + Cu2+ [extracellular] → ADP [cytosol] + Phosphate [cytosol] + Cu2+ [cytosol] + H+ [cytosol]. Copper transport via ABC system, encoded by 2054 or 275 or 318.
- H2O [cytosol] + ATP [cytosol] + Cu2+ [cytosol] → ADP [cytosol] + Phosphate [cytosol] + Cu2+ [extracellular] + H+ [cytosol]. Copper-transporting ATPase (EC 3.6.3.-, 3.6.3.4, 3.A.3.-.-), encoded by 2054 or 275 or 318.

Genes: 2342, 3728, 3503, 275, 318, 856, 1236, 1805, 3039, 1341, 1195, 1479, 1329, 813, 2054, 3260, 3788, 3786, 3787, 1398, 400, 1749, 2834, 2836, 16, 15, 732, 852, 854, 1729, 853, 1865, 3805, 3808, 794, 795, 3806, 3807, 3727, 3504, 3769, 3387, 73, 3723, 1634, 1441, 1524, 3348, 939, 937, 938, 936, 3049, 2309, 2470, 2583, 1975, 290, 3714, 1974, 1842, 3048, 2494, 72, 3718, 1947, 522, 504, 379, 681, 679, 3070, 803, 3406, 3165, 678, 4028, 3913, 4027, 3914, 3911, 3219, 1534, 3234, 2407, 1692, 3632, 680

Subsystem: Transport